One carbon pool by folate - Chlamydia muridarum Nigg3 CMUT3-5
KEGG pathway cmz00670
Organism: Chlamydia muridarum Nigg3 CMUT3-5 (Prokaryotes > Bacteria > Chlamydiota > Chlamydia)
Genes are placed on KEGG's reference pathway by orthology. The organism may not use every step.
Class: Metabolism > Metabolism of cofactors and vitamins

C1-unit interconversion, prokaryotes (module M00140, partly present)
1) Tetrahydrofolate <=> 5,10-Methylenetetrahydrofolate. 5,10-Methylenetetrahydrofolate + Glycine + H2O <=> Tetrahydrofolate + L-Serine (R00945, EC 2.1.2.1). Catalysed by glycine hydroxymethyltransferase: TAC_03765.
2) 5,10-Methylenetetrahydrofolate <=> 5,10-Methenyltetrahydrofolate. 5,10-Methylenetetrahydrofolate + NADP+ <=> 5,10-Methenyltetrahydrofolate + NADPH (R01220, EC 1.5.1.5). Catalysed by methylenetetrahydrofolate dehydrogenase (NADP+) / methenyltetrahydrofolate cyclohydrolase: TAC_01840.
3) 5,10-Methenyltetrahydrofolate <=> 10-Formyltetrahydrofolate. 5,10-Methenyltetrahydrofolate + H2O <=> 10-Formyltetrahydrofolate + H+ (R01655, EC 3.5.4.9). Catalysed by methylenetetrahydrofolate dehydrogenase (NADP+) / methenyltetrahydrofolate cyclohydrolase: TAC_01840.
4) 10-Formyltetrahydrofolate <=> Tetrahydrofolate. Reaction R00943. No gene is listed for this step.

Further reactions
* Dihydrofolate <=> Tetrahydrofolate. Tetrahydrofolate + NAD+ <=> Dihydrofolate + NADH + H+ (R00936, EC 1.5.1.3). Catalysed by dihydrofolate reductase: TAC_04780.
* Dihydrofolate <=> Tetrahydrofolate. Tetrahydrofolate + NADP+ <=> Dihydrofolate + NADPH + H+ (R00939, EC 1.5.1.3). Catalysed by dihydrofolate reductase: TAC_04780.
* Folinic acid => 5,10-Methenyltetrahydrofolate. ATP + Folinic acid + H+ <=> ADP + Orthophosphate + 5,10-Methenyltetrahydrofolate (R02301, EC 6.3.3.2). Catalysed by 5-formyltetrahydrofolate cyclo-ligase: TAC_00095.
* Folate => Tetrahydrofolate. Tetrahydrofolate + 2 NAD+ <=> Folate + 2 NADH + 2 H+ (R00937, EC 1.5.1.3). Catalysed by dihydrofolate reductase: TAC_04780.
* Folate => Tetrahydrofolate. Tetrahydrofolate + 2 NADP+ <=> Folate + 2 NADPH + 2 H+ (R00940, EC 1.5.1.3). Catalysed by dihydrofolate reductase: TAC_04780.
* Folate <=> Dihydrofolate. Dihydrofolate + NAD+ <=> Folate + NADH + H+ (R02235, EC 1.5.1.3). Catalysed by dihydrofolate reductase: TAC_04780.
* Folate <=> Dihydrofolate. Dihydrofolate + NADP+ <=> Folate + NADPH + H+ (R02236, EC 1.5.1.3). Catalysed by dihydrofolate reductase: TAC_04780.

Other genes on the map
* TAC_04485: dihydrolipoamide dehydrogenase [K00382; EC 1.8.1.4]
* TAC_02920: glycine cleavage system H protein [K02437]
